Phenylalanine metabolism in Eggerthia catenaformis OT 569 = DSM 20559
Subsystem of 999415.3 (emmamglass/ProbioticsAndWomensHealth), a genome-scale metabolic model of Eggerthia catenaformis OT 569 = DSM 20559. It holds 13 reactions and 14 genes.
The model file names no subsystems; reactions are grouped by the subsystem or pathway that their identifiers have in BiGG, VMH, KEGG or MetaCyc, so a group may be only a fragment of its pathway.
The model names genes by KEGG entries, such as bprs:CK3_11460. These are probably homologs, not this organism's own genes.

1. Phenylalanine Transaminase, EC 2.6.1.1, 2.6.1.5, 2.6.1.57
   Phenylpyruvate + L-Glutamate <-> L-Phenylalanine + 2-Oxoglutarate  (cytosol)
   Genes: bprs:CK3_11460 or ebm:SG0102_05510 or ckl:CKL_1451 or mdv:C5Q96_00430

2. L-Phenylalanine:oxygen 2-oxidoreductase (decarboxylating), EC 1.11.1.21, 1.11.1.7, 1.13.12.9
   O2 + L-Phenylalanine -> 2-Phenylacetamide + H2O + CO2  (cytosol)

3. 2-phenylacetamide amidohydrolase, EC 3.5.1.4
   2-Phenylacetamide + H2O + H+ <-> PACT + NH3  (cytosol)
   Genes: lagg:B0E33_10030 or vei:Veis_0353

4. Phenylacetate-Coa Ligase, EC 6.2.1.30
   ATP + CoA + PACT -> Phenylacetyl-CoA + PPi + AMP + 2 H+  (cytosol)
   Genes: dalk:DSCA_28400 or dwd:DSCW_47150

5. 3-Hydroxyadipyl-Coa Dehydrogenase, EC 1.1.1.157, 1.1.1.35
   (3S)-3-Hydroxyadipyl-CoA + NAD <-> 3-Oxoadipyl-CoA + NADH + H+  (cytosol)
   Genes: ebm:SG0102_21390

6. Succinyl-CoA:acetyl-CoA C-acyltransferase, EC 2.3.1.-, 2.3.1.16, 2.3.1.174
   Acetyl-CoA + Succinyl-CoA <-> 3-Oxoadipyl-CoA + CoA  (cytosol)

7. 2-hydroxy-6-ketononotrienedioate hydrolase, EC 3.7.1.-, 3.7.1.14
   2-Hydroxy-6-ketononatrienedioate + H2O -> Fumarate + Oxopent-4-enoate + H+  (cytosol)
   Genes: btf:YBT020_16225

8. 2-Hydroxy-6-Oxonona-2,4-Diene-1,9-Dioate Succinylhydrolase, EC 3.7.1.-, 3.7.1.14
   2-Hydroxy-6-oxonona-2,4-diene-1,9-dioate + H2O -> Succinate + H+ + Oxopent-4-enoate  (cytosol)
   Genes: btf:YBT020_16225

9. Phenylpropanoate:NAD+ delta2-oxidoreductase, EC 1.3.1.31
   (E)-Cinnamate + NADH + H+ <-> Phenylpropanoate + NAD  (cytosol)
   Genes: paus:NCTC13651_00912

10. Acetaldehyde Dehydrogenase (Acetylating), EC 1.2.1.10
   NAD + CoA + Acetaldehyde <-> NADH + Acetyl-CoA + H+  (cytosol)
   Genes: ebm:SG0102_06660

11. Caffeoyl-CoA O-methyltransferase, EC 2.1.1.104
   Caffeoyl-CoA + S-Adenosyl-L-methionine <-> Feruloyl-CoA + S-Adenosyl-homocysteine + H+  (cytosol)
   Genes: bce:BC4378

12. 2,3-Dehydroadipyl-Coa Hydratase, EC 4.2.1.17
   (3S)-3-Hydroxyadipyl-CoA <-> 5-Carboxy-2-pentenoyl-CoA + H2O  (cytosol)
   Genes: dex:HWD60_13890

13. Phenylpyruvate:oxygen oxidoreductase (hydroxylating,decarboxylating), EC 1.13.11.27
   O2 + Phenylpyruvate -> 2-Hydroxyphenylacetate + CO2  (cytosol)